Cardiolipin Biosynthesis CL(14:0/16:1(9Z)/18:0/20:0) (SMP0096631, PW097654)

Organism: Drosophila melanogaster
Category: Metabolic

Description:
Cardiolipin (CL) is an important component of the inner mitochondrial membrane where it constitutes about 20% of the total lipid composition. It is essential for the optimal function of numerous enzymes that are involved in mitochondrial energy metabolism (Wikipedia). Cardiolipin biosynthesis occurs mainly in the mitochondria, but there also exists an alternative synthesis route for CDP-diacylglycerol that takes place in the endoplasmic reticulum. This second route may supplement this pathway. All membrane-localized enzymes are coloured dark green in the image. First, dihydroxyacetone phosphate (or glycerone phosphate) from glycolysis is used by the cytosolic enzyme glycerol-3-phosphate dehydrogenase [NAD(+)] to synthesize sn-glycerol 3-phosphate. Second, the mitochondrial outer membrane enzyme glycerol-3-phosphate acyltransferase esterifies an acyl-group to the sn-1 position of sn-glycerol 3-phosphate to form 1-acyl-sn-glycerol 3-phosphate (lysophosphatidic acid or LPA). Third, the enzyme 1-acyl-sn-glycerol-3-phosphate acyltransferase converts LPA into phosphatidic acid (PA or 1,2-diacyl-sn-glycerol 3-phosphate) by esterifying an acyl-group to the sn-2 position of the glycerol backbone. PA is then transferred to the inner mitochondrial membrane to continue cardiolipin synthesis. Fourth, magnesium-dependent phosphatidate cytidylyltransferase catalyzes the conversion of PA into CDP-diacylglycerol. Fifth, CDP-diacylglycerol--glycerol-3-phosphate 3-phosphatidyltransferase synthesizes phosphatidylglycerophosphate (PGP). Sixth, phosphatidylglycerophosphatase and protein-tyrosine phosphatase dephosphorylates PGP to form phosphatidylglycerol (PG). Last, cardiolipin synthase catalyzes the synthesis of cardiolipin by transferring a phosphatidyl group from a second CDP-diacylglycerol to PG. It requires a divalent metal cation cofactor.

Proteins:
Phosphatidate cytidylyltransferase (CdsA-RA, B6IDT4); BcDNA.GH07066 (mino, Q9Y137); 1-acyl-sn-glycerol-3-phosphate acyltransferase (Agpat1, Q9VYJ4); Glycerol-3-phosphate dehydrogenase [NAD(+)], cytoplasmic (Gpdh, Q9VML0); CDP-diacylglycerol--glycerol-3-phosphate 3-phosphatidyltransferase (PL D, Q9VE36); Phosphatidylglycerophosphatase and protein-tyrosine phosphatase 1 (PTPMT1, Q9VCI6); Probable cardiolipin synthase (CMP-forming) (CLS, Q9VBN4)

Metabolites:
CDP-DG(14:0/16:1(9Z)); CDP-DG(18:0/20:0); CL(14:0/16:1(9Z)/18:0/20:0); Coenzyme A; Cytidine monophosphate; Cytidine triphosphate; Dihydroxyacetone phosphate; Glycerol 3-phosphate; Hydrogen Ion; LPA(14:0/0:0); NAD; NADH; PA(14:0/16:1(9Z)); PG(14:0/16:1(9Z)); PGP(14:0/16:1(9Z)); Palmitoleyl-CoA; Phosphate; Pyrophosphate; Tetradecanoyl-CoA; Water

Reactions:
1. NADH + Dihydroxyacetone phosphate + Hydrogen Ion => NAD + Glycerol 3-phosphate; enzyme: Glycerol-3-phosphate dehydrogenase [NAD(+)], cytoplasmic (Gpdh)
2. Tetradecanoyl-CoA + Glycerol 3-phosphate => Coenzyme A + LPA(14:0/0:0); enzyme: BcDNA.GH07066 (mino)
3. LPA(14:0/0:0) + Palmitoleyl-CoA => Coenzyme A + PA(14:0/16:1(9Z)); enzyme: 1-acyl-sn-glycerol-3-phosphate acyltransferase (Agpat1)
4. Transport: PA(14:0/16:1(9Z)) [Mitochondrial Outer Membrane] => PA(14:0/16:1(9Z)) [Mitochondrial Inner Membrane]
5. Cytidine triphosphate + PA(14:0/16:1(9Z)) => CDP-DG(14:0/16:1(9Z)) + Pyrophosphate; enzyme: Phosphatidate cytidylyltransferase (CdsA-RA); EC 2.7.7.41
6. CDP-DG(14:0/16:1(9Z)) + Glycerol 3-phosphate => Cytidine monophosphate + PGP(14:0/16:1(9Z)); enzyme: CDP-diacylglycerol--glycerol-3-phosphate 3-phosphatidyltransferase (PL D); EC 2.7.8.5
7. Water + PGP(14:0/16:1(9Z)) => PG(14:0/16:1(9Z)) + Phosphate; enzyme: Phosphatidylglycerophosphatase and protein-tyrosine phosphatase 1 (PTPMT1)
8. PG(14:0/16:1(9Z)) + CDP-DG(18:0/20:0) => Cytidine monophosphate + CL(14:0/16:1(9Z)/18:0/20:0); enzyme: Probable cardiolipin synthase (CMP-forming) (CLS)

Linked pathways:
Glycolysis via Dihydroxyacetone phosphate